One subsystem of L_lactis_NZ9000 (DriesClose/Validation-PaRMMoSaHN), a genome-scale metabolic model of an organism or community that the file does not name: 7 reactions and 1 gene.

reaction | equation | compartment | EC | gene rule | PMID
glycerol-3-phosphate dehydrogenase (menaquinone 7) | Glycerol-3-phosphate + Menaquinone 7 -> Glycerone-phosphate + mql7 | cytosol | 1.1.5.3 | KDHFCO_05760 | -
sn-glycerol 3-phosphate:ubiquinone-8 oxidoreductase | Glycerol-3-phosphate + Ubiquinone-8 -> Glycerone-phosphate + Ubiquinol-8 | cytosol | 1.1.5.3 | KDHFCO_05760 | -
glycerol-3-phosphate dehydrogenase (menaquinone-8) | Glycerol-3-phosphate + Menaquinone 8 -> Glycerone-phosphate + Menaquinol 8 | cytosol | 1.1.5.3 | KDHFCO_05760 | -
anaerobic glycerol-3-phosphate dehydrogenase | Glycerol-3-phosphate + 2-Demethylmenaquinone 8 -> Glycerone-phosphate + 2-Demethylmenaquinol 8 | cytosol | 1.1.5.3 | KDHFCO_05760 | -
glycerol-3-phosphate dehydrogenase (methylmenaquinone 7) | Glycerol-3-phosphate + methylmenaquinone 7 -> Glycerone-phosphate + methymenaquinol 7 | cytosol | 1.1.5.3 | KDHFCO_05760 | -
sn-glycerol 3-phosphate:ubiquinone oxidoreductase | Glycerol-3-phosphate + Q -> Glycerone-phosphate + QH2 | cytosol | 1.1.5.3 | KDHFCO_05760 | -
sn-glycerol 3-phosphate:quinone oxidoreductase | Glycerol-3-phosphate + Chinone -> Glycerone-phosphate + Quinol | cytosol | 1.1.5.3 | KDHFCO_05760 | -

Subsystem: glycerol-3-phosphate to hydrogen peroxide electron transport